Porphyrin and chlorophyll metabolism in an organism or community that the file does not name
Subsystem of 1496.3136.PATRIC.KEGGprot.bhi (csbl/cdifficile_diet_interactions), a genome-scale metabolic model of an organism or community that the file does not name. It holds 39 reactions and 47 genes.
The model file names no subsystems; reactions are grouped by the subsystem or pathway that their identifiers have in BiGG, VMH, KEGG or MetaCyc, so a group may be only a fragment of its pathway.
Identifiers like saci:Sinac_7157 are KEGG genes, often of other species, which seem to stand in for this genome's matching genes.

reaction | equation | compartment | EC | gene rule | PMID
rxn31826_c: Ferroxidase, Iron Ii:Oxygen Oxidoreductase | O2 + 4 Fe2+ + 4 H+ <=> 4 fe3 + 2 H2O | cytosol | 1.16.3.1 | saci:Sinac_7157 or cdf:CD630_28650 or hcv:FTV88_2344 or tep:TepRe1_0133 | -
rxn08194_c: Atp:Cob(I)Alamin Co-Beta-Adenosyltransferase | Cbl + ATP <=> Calomide + Triphosphate | cytosol | 2.5.1.17 | cdc:CD196_1794 | -
rxn19322_c: Cobs | alpha-Ribazole + Adenosylcobinamide-GDP <=> H+ + GMP + Calomide | cytosol | 2.7.8.26 | cdf:CD630_34370 | -
rxn03492_c: precorrin-6Y:NADP+ oxidoreductase | Precorrin 6B + NADP <=> Precorrin 6A + NADPH + H+ | cytosol | 1.3.1.54 | cdf:CD630_34230 | -
rxn10609_c: threonine-phosphate synthase | ATP + L-Threonine <=> L-Threonine phosphate + ADP + H+ | cytosol | 2.7.1.-, 2.7.1.177 | cdf:CD630_34310 | -
rxn04385_c: L-threonine-O-3-phosphate carboxy-lyase | L-Threonine phosphate + H+ => CO2 + (R)-1-Aminopropan-2-yl phosphate | cytosol | 4.1.1.81 | cdf:CD630_34320 or cdc:CD196_2533 | -
rxn24142_c: Adenosylcobinamide-Phosphate Synthase | (R)-1-Aminopropan-2-yl phosphate + ATP + Adenosylcobyric acid <=> Adenosyl cobinamide phosphate + ADP + Phosphate + H+ | cytosol | 6.3.1.10 | cdc:CD196_3209 or thv:ADU37_CDS17790 | -
rxn03537_c: Adenosyl cobinamide phosphate guanyltransferase | GTP + Adenosyl cobinamide phosphate <=> Adenosylcobinamide-GDP + PPi | cytosol | 2.7.7.62 | nid:NPIRD3C_0475 or cdf:CD630_34380 | -
rxn04413_c: rxn04413 | GTP + Adenosyl cobinamide <=> GDP + H+ + Adenosyl cobinamide phosphate | cytosol | 2.7.1.156 | cdf:CD630_34380 | -
rxn03536_c: Adenosyl cobinamide kinase | Adenosyl cobinamide + ATP <=> Adenosyl cobinamide phosphate + ADP + H+ | cytosol | 2.7.1.156 | cdf:CD630_34380 | -
rxn03540_c: adenosylcobyric acid synthase (glutamine-hydrolysing) | Adenosyl cobyrinate diamide + 4 H2O + 4 ATP + 4 L-Glutamine <=> Adenosylcobyric acid + 4 ADP + 4 Phosphate + 4 L-Glutamate + 4 H+ | cytosol | 6.3.5.10 | cdf:CD630_34350 | -
rxn06979_c: Cobyrinate:L-Glutamine Amido-Ligase (Adp-Forming) | Cobyrinate + 2 H2O + 2 ATP + 2 L-Glutamine <=> 2 ADP + 2 Phosphate + 2 L-Glutamate + 2 H+ + Cob(II)yrinate diamide | cytosol | 6.3.5.11 | cdc:CD196_3210 | -
rxn06887_c: rxn06887 | Hydrogenobyrinate + 2 H2O + 2 ATP + 2 L-Glutamine <=> 2 ADP + 2 Phosphate + 2 L-Glutamate + 2 H+ + Hydrogenobyrinate diamide | cytosol | 6.3.5.9 | cdc:CD196_3210 | -
rxn10476_c: Hydrogenobyrinic-Acid-A,C-Diamide:Cobalt Cobalt-Ligase (Adp-Forming) | Hydrogenobyrinate diamide + H2O + ATP + Co2+ <=> Cob(II)yrinate diamide + ADP + Phosphate + 5 H+ | cytosol | 6.6.1.2 | ruk:A4V00_03225 | -
rxn05054_c: adenosylcobyric acid:(R)-1-aminopropan-2-ol ligase (ADP-forming) | 1-Aminopropan-2-ol + ATP + Adenosylcobyric acid <=> Adenosyl cobinamide + ADP + Phosphate + H+ | cytosol | 6.3.1.10 | cdc:CD196_3209 or thv:ADU37_CDS17790 | -
rxn35415_c: RXN-10642 | UroporphyrinogenI + 4 H+ => CoproporphyrinogenI + 4 CO2 | cytosol | 4.1.1.37 | cdc:CD196_1655 | -
rxn38136_c: (S)-4-Amino-5-oxopentanoate 4,5-aminomutase | L-Glutamate1-semialdehyde <=> 5-Aminolevulinate | cytosol | 5.4.3.8 | ncn:BZZ01_15460 | -
rxn28081_c: 5-Aminolevulinate hydro-lyase(adding 5-aminolevulinate and | 2 5-Aminolevulinate => 2 H2O + H+ + Porphobilinogen | cytosol | 4.2.1.24 | cdf:CD630_34190 | -
rxn30743_c: (4-[2-carboxyethyl]-3-[carboxymethyl]pyrrol-2-yl)methyltransferase (hydrolysing) | 4 Porphobilinogen + H2O => Hydroxymethylbilane + 4 NH3 | cytosol | 2.5.1.61, 4.3.1.8 | cdf:CD630_34210 | -
rxn31104_c: Hydroxymethylbilane hydro-lyase(cyclizing) | Hydroxymethylbilane <=> UroporphyrinogenIII + H2O | cytosol | 4.2.1.75 | ial:IALB_0540 or cdf:CD630_34200 | -
rxn27432_c: Uroporphyrinogen Iii Decarboxylase | 4 H+ + UroporphyrinogenIII => 4 CO2 + CoproporphyrinogenIII | cytosol | 4.1.1.37 | cdc:CD196_1655 | -
rxn32318_c: Coproporphyrinogen-Iii:S-Adenosyl-L-Methionine Oxidoreductase(Decarboxylating) | CoproporphyrinogenIII + 2 S-Adenosyl-L-methionine <=> ProtoporphyrinogenIX + 2 5'-Deoxyadenosine + 2 CO2 + 2 L-Methionine | cytosol | 1.3.98.3, 1.3.99.22 | grl:LPB144_08830 or rus:RBI_I01273 or dca:Desca_0473 or roc:HF520_03170 | -
rxn16331_c: protoporphyrinogen IX:menaquinone oxidoreductase | ProtoporphyrinogenIX + 3 mql7 <=> Protoporphyrin + 3 Menaquinol | cytosol | 1.3.5.3 | cdc:CD196_1602 or mhaz:BHR79_08075 | -
rxn38539_c: Magnesium-protoporphyrin IX chelatase | Mg + H2O + ATP + Protoporphyrin <=> Mg-protoporphyrin IX + ADP + Phosphate + 3 H+ | cytosol | 6.6.1.1 | cyb:CYB_0714 | -
rxn35413_c: Uroporphyrinogen Methyltransferase | 2 S-Adenosyl-L-methionine + UroporphyrinogenIII <=> 2 S-Adenosyl-homocysteine + H+ + Precorrin 2 | cytosol | 2.1.1.107 | cdf:CD630_34200 | -
rxn07587_c: S-Adenosyl-L-Methionine:Cobalt-Precorrin-5B (C1)-Methyltransferase | Cobalt-precorrin 5B + S-Adenosyl-L-methionine <=> Cobalt-precorrin 6 + S-Adenosyl-homocysteine + H+ | cytosol | 2.1.1.195 | pth:PTH_0951 or shi:Shel_21220 or fpa:FPR_29210 or fpr:FP2_02770 or cdf:CD630_34290 or fpra:CG447_11805 | -
rxn03514_c: S-adenosyl-L-methionine:precorrin-4 C11 methyltransferase | Precorrin 4 + S-Adenosyl-L-methionine <=> Precorrin 5 + S-Adenosyl-homocysteine + H+ | cytosol | 2.1.1.133 | cdf:CD630_34260 | -
rxn30072_c: Precorrin-4 C11-Methyltransferase | Cobalt-precorrin 4 + S-Adenosyl-L-methionine <=> Cobalt-precorrin 5 + S-Adenosyl-homocysteine | cytosol | 2.1.1.133 | cdf:CD630_34260 | -
rxn03513_c: S-Adenosyl-L-methionine:precorrin-3B C17-methyltransferase | Precorrin 3B + S-Adenosyl-L-methionine <=> Precorrin 4 + S-Adenosyl-homocysteine + 2 H+ | cytosol | 2.1.1.131 | fgo:C4N16_00305 or cdf:CD630_34240 | -
rxn04047_c: precorrin-3B C17-methyltransferase | Cobalt-precorrin 3 + S-Adenosyl-L-methionine <=> Cobalt-precorrin 4 + S-Adenosyl-homocysteine + H+ | cytosol | 2.1.1.131 | fgo:C4N16_00305 or cdf:CD630_34240 | -
rxn30256_c: Cobalt-Precorrin5A Hydrolase | H2O + Cobalt-precorrin 5 <=> H+ + Acetaldehyde + Cobalt-precorrin 5B | cytosol | 3.7.1.12 | cdf:CD630_34250 | -
rxn04050_c: precorrin-6A reductase | NADPH + 2 H+ + Cobalt-precorrin 6 <=> Cobalt-precorrin 6B + NADP | cytosol | 1.3.1.54 | cdf:CD630_34230 | -
rxn02774_c: S-Adenosyl-L-methionine:uroporphyrin-III C-methyltransferase | Precorrin 2 + NAD <=> NADH + 2 H+ + Sirohydrochlorin | cytosol | 1.3.1.76 | cdc:CD196_3194 | -
rxn37661_c: Anaerobic Cobalt Chelatase | Co2+ + Sirohydrochlorin <=> Cobalt-precorrin 2 + 2 H+ | cytosol | 4.99.1.3 | tsg:HLK68_10090 or kal:KALB_1452 | -
rxn28987_c: Sirohydrochlorin Ferrochelatase | Sirohydrochlorin + Fe2+ <=> Siroheme + 2 H+ | cytosol | 4.99.1.4 | cdc:CD196_3194 | -
rxn38087_c: CobT | Dimethylbenzimidazole + Nicotinate ribonucleotide <=> H+ + Niacin + alpha-Ribazole 5'-phosphate | cytosol | 2.4.2.21 | cdf:CD630_34390 | -
rxn03150_c: alpha-ribazole 5-phosphate phosphatase | alpha-Ribazole 5'-phosphate + H2O => alpha-Ribazole + Phosphate | cytosol | 3.1.3.73 | cdc:CD196_3212 or thep:DYI95_010310 | -
rxn04052_c: precorrin-8X methylmutase | Cobalt-precorrin 8 <=> H+ + Cobyrinate | cytosol | 5.4.1.2, 5.4.99.60 | cdf:CD630_34300 | -
rxn03512_c: Precorrin 8X 11,12-methylmutase | Precorrin 8 + 3 H+ <=> Hydrogenobyrinate | cytosol | 5.4.1.2, 5.4.99.61 | cdf:CD630_34300 | -